One subsystem of ecModel (SysBioChalmers/EnzymeConstrained_humanModels), a genome-scale metabolic model of Homo sapiens: 8210 reactions and 635 genes (part 13 of 33).

2660. HMR_5842
   lysine [cytosol] + Na+ [extracellular] + serine [extracellular] → lysine [extracellular] + Na+ [cytosol] + serine [cytosol]
   Genes: SLC7A6 or SLC3A1 or SLC7A7

2661. HMR_5911
   lysine [extracellular] + methionine [cytosol] → lysine [cytosol] + methionine [extracellular]
   Genes: SLC7A9 and SLC7A6 and SLC3A1

2662. HMR_5852
   lysine [cytosol] + Na+ [extracellular] + tryptophan [extracellular] → lysine [extracellular] + Na+ [cytosol] + tryptophan [cytosol]
   Genes: SLC7A6

2663. HMR_5912
   lysine [extracellular] + tryptophan [cytosol] → lysine [cytosol] + tryptophan [extracellular]
   Genes: SLC7A9 and SLC7A6 and SLC3A1

2664. HMR_5857
   lysine [cytosol] + Na+ [extracellular] + phenylalanine [extracellular] → lysine [extracellular] + Na+ [cytosol] + phenylalanine [cytosol]
   Genes: SLC7A6

2665. HMR_5913
   lysine [extracellular] + phenylalanine [cytosol] → lysine [cytosol] + phenylalanine [extracellular]
   Genes: SLC7A9 and SLC7A6 and SLC3A1

2666. HMR_5862
   lysine [cytosol] + Na+ [extracellular] + tyrosine [extracellular] → lysine [extracellular] + Na+ [cytosol] + tyrosine [cytosol]
   Genes: SLC7A6

2667. HMR_5914
   lysine [extracellular] + tyrosine [cytosol] → lysine [cytosol] + tyrosine [extracellular]
   Genes: SLC7A9 and SLC7A6 and SLC3A1

2668. HMR_5877
   lysine [cytosol] + Na+ [extracellular] + proline [extracellular] → lysine [extracellular] + Na+ [cytosol] + proline [cytosol]
   Genes: SLC7A6

2669. HMR_5917
   lysine [extracellular] + proline [cytosol] → lysine [cytosol] + proline [extracellular]
   Genes: SLC7A9 and SLC7A6 and SLC3A1

2670. HMR_5887
   lysine [cytosol] + Na+ [extracellular] + valine [extracellular] → lysine [extracellular] + Na+ [cytosol] + valine [cytosol]
   Genes: SLC7A6

2671. HMR_5919
   lysine [extracellular] + valine [cytosol] → lysine [cytosol] + valine [extracellular]
   Genes: SLC7A9 and SLC7A6 and SLC3A1

2672. HMR_5892
   lysine [cytosol] + Na+ [extracellular] + threonine [extracellular] → lysine [extracellular] + Na+ [cytosol] + threonine [cytosol]
   Genes: SLC7A6

2673. HMR_5920
   lysine [extracellular] + threonine [cytosol] → lysine [cytosol] + threonine [extracellular]
   Genes: SLC7A9 and SLC7A6 and SLC3A1

2674. HMR_6302
   lysine [cytosol] + ornithine [mitochondria] + H+ [inner mitochondria] → H+ [mitochondria] + lysine [mitochondria] + ornithine [cytosol]
   Genes: SLC25A15 or SLC25A2

2675. HMR_6301
   lysine [mitochondria] + ornithine [cytosol] + H+ [inner mitochondria] → H+ [mitochondria] + lysine [cytosol] + ornithine [mitochondria]
   Genes: SLC25A15 or SLC25A2

2676. HMR_8016
   lysine [cytosol] → lysine [peroxisome]

2677. HMR_8918
   lysine [cytosol] → lysine [nucleus]

2678. (reversible)
   lysine [nucleus] → lysine [cytosol]

2679. (reversible)
   histidine [extracellular] + lysine [cytosol] → histidine [cytosol] + lysine [extracellular]
   Genes: SLC7A6 or SLC7A5

2680. HMR_6325
   histidine [cytosol] + H+ [inner mitochondria] → H+ [mitochondria] + histidine [mitochondria]
   Genes: SLC25A2

2681. HMR_6326
   histidine [mitochondria] + H+ [inner mitochondria] → H+ [mitochondria] + histidine [cytosol]
   Genes: SLC25A2

2682. HMR_8917
   lysine [extracellular] + Na+ [extracellular] → lysine [cytosol] + Na+ [cytosol]
   Genes: SLC22A5 or SLC6A14

2683. HMR_9596
   chloride [extracellular] + lysine [extracellular] + 2 Na+ [extracellular] → chloride [cytosol] + lysine [cytosol] + 2 Na+ [cytosol]
   Genes: SLC6A9 or SLC6A14

2684. (reversible)
   lysine [extracellular] + ornithine [cytosol] → lysine [cytosol] + ornithine [extracellular]
   Genes: SLC7A6 or SLC7A5

2685. HMR_5942
   ornithine [extracellular] + serine [cytosol] → ornithine [cytosol] + serine [extracellular]
   Genes: SLC7A9 and SLC7A6 and SLC3A1

2686. HMR_5854
   Na+ [extracellular] + ornithine [cytosol] + tryptophan [extracellular] → Na+ [cytosol] + ornithine [extracellular] + tryptophan [cytosol]
   Genes: SLC7A6

2687. HMR_5943
   methionine [cytosol] + ornithine [extracellular] → methionine [extracellular] + ornithine [cytosol]
   Genes: SLC7A9 and SLC7A6 and SLC3A1

2688. HMR_9597
   chloride [extracellular] + methionine [extracellular] + 2 Na+ [extracellular] → chloride [cytosol] + methionine [cytosol] + 2 Na+ [cytosol]
   Genes: SLC6A9 or SLC6A14

2689. HMR_5741
   methionine [cytosol] + Na+ [extracellular] + proline [extracellular] → methionine [extracellular] + Na+ [cytosol] + proline [cytosol]
   Genes: SLC7A6

2690. Methionine Transport by B0At3
   chloride [extracellular] + methionine [extracellular] + Na+ [extracellular] → chloride [cytosol] + methionine [cytosol] + Na+ [cytosol]
   Genes: CLTRN and SLC6A18

2691. HMR_5771
   methionine [cytosol] + Na+ [extracellular] + valine [extracellular] → methionine [extracellular] + Na+ [cytosol] + valine [cytosol]
   Genes: SLC7A6

2692. (reversible)
   methionine [extracellular] + serine [cytosol] → methionine [cytosol] + serine [extracellular]
   Genes: SLC7A5

2693. HMR_5786
   methionine [cytosol] + Na+ [extracellular] + threonine [extracellular] → methionine [extracellular] + Na+ [cytosol] + threonine [cytosol]
   Genes: SLC7A6

2694. (reversible)
   methionine [extracellular] + tryptophan [cytosol] → methionine [cytosol] + tryptophan [extracellular]
   Genes: SLC7A5

2695. HMR_5112
   methionine [cytosol] → methionine [mitochondria]

2696. HMR_5317
   Na+ [extracellular] + tryptophan [extracellular] → Na+ [cytosol] + tryptophan [cytosol]
   Genes: SLC6A19 or SLC6A14

2697. HMR_5080
   tryptophan [cytosol] → tryptophan [extracellular]
   Genes: (SLC7A8 and SLC3A2) or SLC7A2 or SLC7A5 or SLC16A10 or SLC36A1 or SLC7A1 or SLC43A1 or SLC7A7 or SLC7A3 or SLC43A2 or ENSG00000278550

2698. HMR_5527
   proline [cytosol] + tryptophan [extracellular] → proline [extracellular] + tryptophan [cytosol]
   Genes: SLC7A5 or ABCA1

2699. HMR_5536
   phenylalanine [cytosol] + proline [extracellular] → phenylalanine [extracellular] + proline [cytosol]
   Genes: SLC7A5 or ABCA1

2700. HMR_5682
   Na+ [extracellular] + phenylalanine [extracellular] + tryptophan [cytosol] → Na+ [cytosol] + phenylalanine [cytosol] + tryptophan [extracellular]
   Genes: SLC7A6

2701. HMR_5538
   phenylalanine [cytosol] + valine [extracellular] → phenylalanine [extracellular] + valine [cytosol]
   Genes: SLC7A5 or ABCA1

2702. HMR_5683
   Na+ [extracellular] + phenylalanine [extracellular] + tyrosine [cytosol] → Na+ [cytosol] + phenylalanine [cytosol] + tyrosine [extracellular]
   Genes: SLC7A6

2703. HMR_5539
   phenylalanine [cytosol] + threonine [extracellular] → phenylalanine [extracellular] + threonine [cytosol]
   Genes: SLC7A5 or ABCA1

2704. HMR_5686
   Na+ [extracellular] + phenylalanine [extracellular] + proline [cytosol] → Na+ [cytosol] + phenylalanine [cytosol] + proline [extracellular]
   Genes: SLC7A6

2705. HMR_5637
   Na+ [extracellular] + phenylalanine [cytosol] + serine [extracellular] → Na+ [cytosol] + phenylalanine [extracellular] + serine [cytosol]
   Genes: SLC7A6 or SLC7A5

2706. HMR_5688
   Na+ [extracellular] + phenylalanine [extracellular] + valine [cytosol] → Na+ [cytosol] + phenylalanine [cytosol] + valine [extracellular]
   Genes: SLC7A6

2707. HMR_5667
   Na+ [extracellular] + phenylalanine [cytosol] + tryptophan [extracellular] → Na+ [cytosol] + phenylalanine [extracellular] + tryptophan [cytosol]
   Genes: SLC7A6 or SLC7A5

2708. HMR_5689
   Na+ [extracellular] + phenylalanine [extracellular] + threonine [cytosol] → Na+ [cytosol] + phenylalanine [cytosol] + threonine [extracellular]
   Genes: SLC7A6

2709. HMR_5698
   Na+ [extracellular] + phenylalanine [cytosol] + tyrosine [extracellular] → Na+ [cytosol] + phenylalanine [extracellular] + tyrosine [cytosol]
   Genes: SLC7A6

2710. HMR_5859
   Na+ [extracellular] + ornithine [cytosol] + phenylalanine [extracellular] → Na+ [cytosol] + ornithine [extracellular] + phenylalanine [cytosol]
   Genes: SLC7A6

2711. HMR_5944
   ornithine [extracellular] + tryptophan [cytosol] → ornithine [cytosol] + tryptophan [extracellular]
   Genes: SLC7A9 and SLC7A6 and SLC3A1

2712. HMR_5864
   Na+ [extracellular] + ornithine [cytosol] + tyrosine [extracellular] → Na+ [cytosol] + ornithine [extracellular] + tyrosine [cytosol]
   Genes: SLC7A6

2713. HMR_5945
   ornithine [extracellular] + phenylalanine [cytosol] → ornithine [cytosol] + phenylalanine [extracellular]
   Genes: SLC7A9 and SLC7A6 and SLC3A1

2714. HMR_5879
   Na+ [extracellular] + ornithine [cytosol] + proline [extracellular] → Na+ [cytosol] + ornithine [extracellular] + proline [cytosol]
   Genes: SLC7A6

2715. HMR_5946
   ornithine [extracellular] + tyrosine [cytosol] → ornithine [cytosol] + tyrosine [extracellular]
   Genes: SLC7A9 and SLC7A6 and SLC3A1

2716. HMR_5889
   Na+ [extracellular] + ornithine [cytosol] + valine [extracellular] → Na+ [cytosol] + ornithine [extracellular] + valine [cytosol]
   Genes: SLC7A6

2717. HMR_5949
   ornithine [extracellular] + proline [cytosol] → ornithine [cytosol] + proline [extracellular]
   Genes: SLC7A9 and SLC7A6 and SLC3A1

2718. HMR_5894
   Na+ [extracellular] + ornithine [cytosol] + threonine [extracellular] → Na+ [cytosol] + ornithine [extracellular] + threonine [cytosol]
   Genes: SLC7A6

2719. HMR_5951
   ornithine [extracellular] + valine [cytosol] → ornithine [cytosol] + valine [extracellular]
   Genes: SLC7A9 and SLC7A6 and SLC3A1

2720. (reversible)
   histidine [extracellular] + ornithine [cytosol] → histidine [cytosol] + ornithine [extracellular]
   Genes: SLC7A6 or SLC7A5

2721. HMR_5952
   ornithine [extracellular] + threonine [cytosol] → ornithine [cytosol] + threonine [extracellular]
   Genes: SLC7A9 and SLC7A6 and SLC3A1

2722. Amino Acid-Polyamine-Organocation (Apc) Tcdb:2.A.3.8.15 (reversible)
   citrulline [extracellular] + ornithine [cytosol] → citrulline [cytosol] + ornithine [extracellular]
   Genes: SLC7A9

2723. HMR_5565
   proline [cytosol] + threonine [extracellular] → proline [extracellular] + threonine [cytosol]
   Genes: SLC7A5

2724. HMR_5740
   Na+ [extracellular] + proline [extracellular] + serine [cytosol] → Na+ [cytosol] + proline [cytosol] + serine [extracellular]
   Genes: SLC7A6

2725. HMR_5544
   proline [cytosol] + tyrosine [extracellular] → proline [extracellular] + tyrosine [cytosol]
   Genes: SLC7A5

2726. HMR_5742
   Na+ [extracellular] + proline [extracellular] + tryptophan [cytosol] → Na+ [cytosol] + proline [cytosol] + tryptophan [extracellular]
   Genes: SLC7A6

2727. HMR_5564
   proline [cytosol] + valine [extracellular] → proline [extracellular] + valine [cytosol]
   Genes: SLC7A5

2728. HMR_5743
   Na+ [extracellular] + phenylalanine [cytosol] + proline [extracellular] → Na+ [cytosol] + phenylalanine [extracellular] + proline [cytosol]
   Genes: SLC7A6

2729. Transport of L-Phenylalanine by Atb0 Transporter
   chloride [extracellular] + 2 Na+ [extracellular] + phenylalanine [extracellular] → chloride [cytosol] + 2 Na+ [cytosol] + phenylalanine [cytosol]
   Genes: SLC6A14

2730. HMR_5773
   Na+ [extracellular] + phenylalanine [cytosol] + valine [extracellular] → Na+ [cytosol] + phenylalanine [extracellular] + valine [cytosol]
   Genes: SLC7A6

2731. Phenylalanine Transport by B0At3
   chloride [extracellular] + Na+ [extracellular] + phenylalanine [extracellular] → chloride [cytosol] + Na+ [cytosol] + phenylalanine [cytosol]
   Genes: CLTRN and SLC6A18

2732. HMR_5788
   Na+ [extracellular] + phenylalanine [cytosol] + threonine [extracellular] → Na+ [cytosol] + phenylalanine [extracellular] + threonine [cytosol]
   Genes: SLC7A6

2733. (reversible)
   phenylalanine [extracellular] → phenylalanine [cytosol]
   Genes: (SLC7A8 and SLC3A2) or SLC7A2 or SLC7A5 or SLC16A10 or SLC36A1 or SLC7A1 or SLC43A1 or SLC7A7 or SLC7A3 or SLC43A2 or ENSG00000278550

2734. HMR_5115
   phenylalanine [cytosol] + H+ [inner mitochondria] → H+ [mitochondria] + phenylalanine [mitochondria]

2735. HMR_5116
   phenylalanine [mitochondria] + H+ [inner mitochondria] → H+ [mitochondria] + phenylalanine [cytosol]

2736. (reversible)
   methionine [extracellular] + phenylalanine [cytosol] → methionine [cytosol] + phenylalanine [extracellular]
   Genes: SLC7A5

2737. (reversible)
   phenylalanine [extracellular] + serine [cytosol] → phenylalanine [cytosol] + serine [extracellular]
   Genes: SLC7A5

2738. HMR_5636
   Na+ [extracellular] + serine [extracellular] + tryptophan [cytosol] → Na+ [cytosol] + serine [cytosol] + tryptophan [extracellular]
   Genes: SLC7A6 or SLC7A5

2739. HMR_5503
   serine [cytosol] + tyrosine [extracellular] → serine [extracellular] + tyrosine [cytosol]
   Genes: SLC7A5

2740. HMR_5638
   Na+ [extracellular] + serine [extracellular] + tyrosine [cytosol] → Na+ [cytosol] + serine [cytosol] + tyrosine [extracellular]
   Genes: SLC7A6 or SLC7A5

2741. HMR_5508
   serine [cytosol] + valine [extracellular] → serine [extracellular] + valine [cytosol]
   Genes: SLC7A5

2742. HMR_5641
   Na+ [extracellular] + proline [cytosol] + serine [extracellular] → Na+ [cytosol] + proline [extracellular] + serine [cytosol]
   Genes: SLC7A6 or SLC7A5

2743. HMR_5744
   Na+ [extracellular] + proline [extracellular] + tyrosine [cytosol] → Na+ [cytosol] + proline [cytosol] + tyrosine [extracellular]
   Genes: SLC7A6

2744. HMR_5671
   Na+ [extracellular] + proline [cytosol] + tryptophan [extracellular] → Na+ [cytosol] + proline [extracellular] + tryptophan [cytosol]
   Genes: SLC7A6 or SLC7A5

2745. HMR_5748
   Na+ [extracellular] + proline [extracellular] + valine [cytosol] → Na+ [cytosol] + proline [cytosol] + valine [extracellular]
   Genes: SLC7A6

2746. HMR_5701
   Na+ [extracellular] + proline [cytosol] + tyrosine [extracellular] → Na+ [cytosol] + proline [extracellular] + tyrosine [cytosol]
   Genes: SLC7A6

2747. HMR_5749
   Na+ [extracellular] + proline [extracellular] + threonine [cytosol] → Na+ [cytosol] + proline [cytosol] + threonine [extracellular]
   Genes: SLC7A6

2748. HMR_5777
   Na+ [extracellular] + proline [cytosol] + valine [extracellular] → Na+ [cytosol] + proline [extracellular] + valine [cytosol]
   Genes: SLC7A6

2749. HMR_6373
   H+ [extracellular] + proline [extracellular] → H+ [cytosol] + proline [cytosol]
   Genes: SLC36A1 or SLC36A4 or SLC36A3 or SLC36A2

2750. HMR_5792
   Na+ [extracellular] + proline [cytosol] + threonine [extracellular] → Na+ [cytosol] + proline [extracellular] + threonine [cytosol]
   Genes: SLC7A6

2751. HMR_8938
   2 Na+ [extracellular] + proline [extracellular] → 2 Na+ [cytosol] + proline [cytosol]
   Genes: SLC6A7

2752. HMR_4963
   glutamate [mitochondria] + proline [cytosol] → glutamate [cytosol] + proline [mitochondria]

2753. HMR_4931
   cystine [extracellular] + glutamate [cytosol] → cystine [cytosol] + glutamate [extracellular]
   Genes: SLC7A11 and SLC3A2

2754. HMR_4932
   glutamate [extracellular] + H+ [extracellular] + K+ [cytosol] + 3 Na+ [extracellular] → glutamate [cytosol] + H+ [cytosol] + K+ [extracellular] + 3 Na+ [cytosol]
   Genes: SLC1A3 or SLC1A6 or SLC1A1 or SLC1A2 or SLC1A7

2755. HMR_5332
   ATP [cytosol] + glutamate [cytosol] + H2O [cytosol] → ADP [cytosol] + glutamate [extracellular] + Pi [cytosol]
   Genes: SLC17A6 or SLC17A7 or SLC17A8

2756. HMR_5330
   glutamate [extracellular] + Na+ [extracellular] → glutamate [cytosol] + Na+ [cytosol]
   Genes: SLC1A3 or SLC1A6 or SLC1A1 or SLC1A2 or SLC1A7 or SLC6A19 or SLC25A20

2757. HMR_3825
   aspartate [mitochondria] + glutamate [cytosol] + H+ [inner mitochondria] → aspartate [cytosol] + glutamate [mitochondria] + H+ [mitochondria]
   Genes: SLC25A13 or SLC25A12

2758. HMR_9737
   aspartate [cytosol] → aspartate [extracellular]

2759. HMR_5328
   aspartate [extracellular] + Na+ [extracellular] → aspartate [cytosol] + Na+ [cytosol]
   Genes: SLC1A3 or SLC1A6 or SLC1A1 or SLC1A2 or SLC25A20

2760. (reversible)
   3-sulfinoalanine [mitochondria] + aspartate [cytosol] → 3-sulfinoalanine [cytosol] + aspartate [mitochondria]
   Genes: SLC25A13 or SLC25A12

2761. HMR_3863
   3-sulfinoalanine [cytosol] + aspartate [mitochondria] → 3-sulfinoalanine [mitochondria] + aspartate [cytosol]
   Genes: SLC25A13 or SLC25A12

2762. HMR 3864
   3-sulfinoalanine [mitochondria] + glutamate [cytosol] + H+ [inner mitochondria] → 3-sulfinoalanine [cytosol] + glutamate [mitochondria] + H+ [mitochondria]
   Genes: SLC25A13 or SLC25A12

2763. HMR_5447
   aspartate [extracellular] + H+ [extracellular] + K+ [cytosol] + 3 Na+ [extracellular] → aspartate [cytosol] + H+ [cytosol] + K+ [extracellular] + 3 Na+ [cytosol]
   Genes: SLC1A3 or SLC1A6 or SLC1A1 or SLC1A2 or SLC1A7

2764. Aspartate Intake by System Asct-1 Transporter
   aspartate [extracellular] + Na+ [extracellular] + proline [cytosol] → aspartate [cytosol] + Na+ [cytosol] + proline [extracellular]
   Genes: SLC1A4

2765. HMR 9617
   chloride [extracellular] + Na+ [extracellular] + proline [extracellular] → chloride [cytosol] + Na+ [cytosol] + proline [cytosol]
   Genes: SLC6A7

2766. HMR_5125
   proline [cytosol] + H+ [inner mitochondria] → H+ [mitochondria] + proline [mitochondria]

2767. HMR_5126
   proline [mitochondria] + H+ [inner mitochondria] → H+ [mitochondria] + proline [cytosol]

2768. Transport of L-Proline, Mitochondrial, EC 1.5.99.8
   proline [cytosol] → proline [mitochondria]

2769. Glutamate Intake by System Asct-1 Transporter
   glutamate [extracellular] + Na+ [extracellular] + proline [cytosol] → glutamate [cytosol] + Na+ [cytosol] + proline [extracellular]
   Genes: SLC1A4

2770. HMR_5122
   glutamate [cytosol] + H+ [cytosol] → glutamate [mitochondria] + H+ [mitochondria]
   Genes: SLC25A22 or SLC25A18

2771. HMR_8888
   glutamate [cytosol] → glutamate [endoplasmic reticulum]

2772. (reversible)
   glutamate [endoplasmic reticulum] → glutamate [cytosol]

2773. L-Glutamate Secretion via Secretory Vesicle (ATP Driven), EC 2.7.2.11
   ATP [cytosol] + glutamate [cytosol] + H2O [cytosol] → ADP [cytosol] + glutamate [extracellular] + H+ [cytosol] + Pi [cytosol]
   Genes: SLC17A6 or SLC17A7 or SLC17A8

2774. Glutamate Transport by B0At3
   chloride [extracellular] + glutamate [extracellular] + Na+ [extracellular] → chloride [cytosol] + glutamate [cytosol] + Na+ [cytosol]
   Genes: CLTRN and SLC6A18

2775. Orotate-Glutamate Antiport, EC 3.1.1.31
   glutamate [cytosol] + orotate [extracellular] → glutamate [extracellular] + orotate [cytosol]
   Genes: SLC22A7

2776. Orotate-Glutamate Antiport (reversible), EC 3.1.1.31
   glutamate [extracellular] + orotate [cytosol] → glutamate [cytosol] + orotate [extracellular]
   Genes: SLC22A7

2777. Orotate Transporter
   H+ [extracellular] + orotate [extracellular] → H+ [cytosol] + orotate [cytosol]

2778. HMR_4875
   orotate [cytosol] → orotate [extracellular]

2779. (reversible)
   orotate [extracellular] → orotate [cytosol]

2780. Transport of L-Proline by the Apical Imino Amino Acid Transporters
   chloride [extracellular] + 2 Na+ [extracellular] + proline [extracellular] → chloride [cytosol] + 2 Na+ [cytosol] + proline [cytosol]
   Genes: CLTRN and SLC6A20

2781. (reversible)
   alanine [extracellular] + proline [cytosol] → alanine [cytosol] + proline [extracellular]
   Genes: SLC7A5

2782. (reversible)
   proline [extracellular] + serine [cytosol] → proline [cytosol] + serine [extracellular]
   Genes: SLC7A5

2783. (reversible)
   glutamine [extracellular] + proline [cytosol] → glutamine [cytosol] + proline [extracellular]
   Genes: SLC7A5

2784. (reversible)
   proline [extracellular] + tryptophan [cytosol] → proline [cytosol] + tryptophan [extracellular]
   Genes: SLC7A5 or ABCA1

2785. (reversible)
   methionine [extracellular] + proline [cytosol] → methionine [cytosol] + proline [extracellular]
   Genes: SLC7A5

2786. (reversible)
   proline [extracellular] + tyrosine [cytosol] → proline [cytosol] + tyrosine [extracellular]
   Genes: SLC7A5

2787. (reversible)
   phenylalanine [extracellular] + proline [cytosol] → phenylalanine [cytosol] + proline [extracellular]
   Genes: SLC7A5 or ABCA1

2788. (reversible)
   proline [extracellular] + valine [cytosol] → proline [cytosol] + valine [extracellular]
   Genes: SLC7A5

2789. (reversible)
   asparagine [extracellular] + proline [cytosol] → asparagine [cytosol] + proline [extracellular]
   Genes: SLC7A5

2790. (reversible)
   proline [extracellular] + threonine [cytosol] → proline [cytosol] + threonine [extracellular]
   Genes: SLC7A5

2791. Transport of L-Proline   via Proton Symport, Reversible, Lysosomal (reversible), EC 1.14.11.2
   H+ [cytosol] + proline [cytosol] → H+ [lysosome] + proline [lysosome]
   Genes: SLC36A1

2792. HMR_5059
   proline [lysosome] → proline [cytosol]
   Genes: SLC36A1

2793. Transport of L-Proline   via Proton Symport, Reversible, Lysosomal, EC 1.14.11.2
   H+ [lysosome] + proline [lysosome] → H+ [cytosol] + proline [cytosol]
   Genes: SLC36A1

2794. HMR_5785
   Na+ [extracellular] + serine [cytosol] + threonine [extracellular] → Na+ [cytosol] + serine [extracellular] + threonine [cytosol]
   Genes: SLC7A6 or SLC1A5 or SLC1A4

2795. HMR_5643
   Na+ [extracellular] + serine [extracellular] + valine [cytosol] → Na+ [cytosol] + serine [cytosol] + valine [extracellular]
   Genes: SLC7A6 or SLC7A5

2796. HMR_5665
   Na+ [extracellular] + serine [cytosol] + tryptophan [extracellular] → Na+ [cytosol] + serine [extracellular] + tryptophan [cytosol]
   Genes: SLC7A6 or SLC7A5

2797. HMR_5644
   Na+ [extracellular] + serine [extracellular] + threonine [cytosol] → Na+ [cytosol] + serine [cytosol] + threonine [extracellular]
   Genes: SLC7A6 or SLC1A5 or SLC1A4

2798. HMR_5695
   Na+ [extracellular] + serine [cytosol] + tyrosine [extracellular] → Na+ [cytosol] + serine [extracellular] + tyrosine [cytosol]
   Genes: SLC7A6

2799. HMR_6374
   H+ [extracellular] + serine [extracellular] → H+ [cytosol] + serine [cytosol]
   Genes: SLC36A1 or SLC36A4 or SLC36A3 or SLC36A2

2800. HMR_5770
   Na+ [extracellular] + serine [cytosol] + valine [extracellular] → Na+ [cytosol] + serine [extracellular] + valine [cytosol]
   Genes: SLC7A6

2801. HMR_6375
   Na+ [extracellular] + serine [extracellular] → Na+ [cytosol] + serine [cytosol]
   Genes: SLC6A15 or SLC38A1 or SLC38A2 or SLC38A4 or SLC6A19 or SLC6A14

2802. HMR_8687
   cystine [extracellular] + serine [cytosol] → cystine [cytosol] + serine [extracellular]
   Genes: SLC7A9 and SLC7A6 and SLC3A1

2803. HMR_6381
   H+ [cytosol] + Na+ [extracellular] + serine [extracellular] → H+ [extracellular] + Na+ [cytosol] + serine [cytosol]
   Genes: SLC38A5 or SLC38A1 or SLC38A2 or SLC38A4 or SLC6A14

2804. HMR_5114
   serine [cytosol] → serine [mitochondria]

2805. HMR_4468
   serine [cytosol] → serine [peroxisome]

2806. (reversible)
   serine [peroxisome] → serine [cytosol]

2807. HMR_8735
   H+ [cytosol] + 2 Na+ [extracellular] + serine [extracellular] → H+ [extracellular] + 2 Na+ [cytosol] + serine [cytosol]
   Genes: SLC38A5

2808. HMR_9600
   chloride [extracellular] + 2 Na+ [extracellular] + serine [extracellular] → chloride [cytosol] + 2 Na+ [cytosol] + serine [cytosol]
   Genes: SLC6A9 or SLC6A14

2809. Serine Transport by B0At3
   chloride [extracellular] + Na+ [extracellular] + serine [extracellular] → chloride [cytosol] + Na+ [cytosol] + serine [cytosol]
   Genes: CLTRN and SLC6A18

2810. (reversible)
   serine [extracellular] + tryptophan [cytosol] → serine [cytosol] + tryptophan [extracellular]
   Genes: SLC7A5

2811. HMR_5668
   Na+ [extracellular] + tryptophan [extracellular] + tyrosine [cytosol] → Na+ [cytosol] + tryptophan [cytosol] + tyrosine [extracellular]
   Genes: SLC7A6 or SLC7A5

2812. HMR_5524
   tryptophan [cytosol] + tyrosine [extracellular] → tryptophan [extracellular] + tyrosine [cytosol]
   Genes: SLC7A5

2813. HMR_5673
   Na+ [extracellular] + tryptophan [extracellular] + valine [cytosol] → Na+ [cytosol] + tryptophan [cytosol] + valine [extracellular]
   Genes: SLC7A6 or SLC7A5

2814. HMR_5529
   tryptophan [cytosol] + valine [extracellular] → tryptophan [extracellular] + valine [cytosol]
   Genes: SLC7A5 or ABCA1

2815. HMR_5674
   Na+ [extracellular] + threonine [cytosol] + tryptophan [extracellular] → Na+ [cytosol] + threonine [extracellular] + tryptophan [cytosol]
   Genes: SLC7A6 or SLC7A5

2816. HMR_5787
   Na+ [extracellular] + threonine [extracellular] + tryptophan [cytosol] → Na+ [cytosol] + threonine [cytosol] + tryptophan [extracellular]
   Genes: SLC7A6

2817. HMR_5572
   threonine [cytosol] + valine [extracellular] → threonine [extracellular] + valine [cytosol]
   Genes: SLC7A5

2818. HMR_5789
   Na+ [extracellular] + threonine [extracellular] + tyrosine [cytosol] → Na+ [cytosol] + threonine [cytosol] + tyrosine [extracellular]
   Genes: SLC7A6

2819. HMR_5704
   Na+ [extracellular] + threonine [cytosol] + tyrosine [extracellular] → Na+ [cytosol] + threonine [extracellular] + tyrosine [cytosol]
   Genes: SLC7A6

2820. HMR_5794
   Na+ [extracellular] + threonine [extracellular] + valine [cytosol] → Na+ [cytosol] + threonine [cytosol] + valine [extracellular]
   Genes: SLC7A6

2821. HMR_5779
   Na+ [extracellular] + threonine [cytosol] + valine [extracellular] → Na+ [cytosol] + threonine [extracellular] + valine [cytosol]
   Genes: SLC7A6

2822. Transport of L-Threonine by Atb0 Transporter
   chloride [extracellular] + 2 Na+ [extracellular] + threonine [extracellular] → chloride [cytosol] + 2 Na+ [cytosol] + threonine [cytosol]
   Genes: SLC6A14

2823. HMR_5117
   threonine [cytosol] → threonine [mitochondria]

2824. (reversible)
   alanine [extracellular] + threonine [cytosol] → alanine [cytosol] + threonine [extracellular]
   Genes: SLC7A5

2825. (reversible)
   threonine [extracellular] + tryptophan [cytosol] → threonine [cytosol] + tryptophan [extracellular]
   Genes: SLC7A5 or ABCA1

2826. (reversible)
   glutamine [extracellular] + threonine [cytosol] → glutamine [cytosol] + threonine [extracellular]
   Genes: SLC7A5 or SLC7A10 or SLC3A2

2827. (reversible)
   threonine [extracellular] + tyrosine [cytosol] → threonine [cytosol] + tyrosine [extracellular]
   Genes: SLC7A5 or SLC4A5

2828. (reversible)
   serine [extracellular] + threonine [cytosol] → serine [cytosol] + threonine [extracellular]
   Genes: SLC7A5

2829. (reversible)
   threonine [extracellular] + valine [cytosol] → threonine [cytosol] + valine [extracellular]
   Genes: SLC7A5

2830. (reversible)
   methionine [extracellular] + threonine [cytosol] → methionine [cytosol] + threonine [extracellular]
   Genes: SLC7A5

2831. (reversible)
   phenylalanine [extracellular] + threonine [cytosol] → phenylalanine [cytosol] + threonine [extracellular]
   Genes: SLC7A5 or ABCA1

2832. (reversible)
   cysteine [extracellular] + threonine [cytosol] → cysteine [cytosol] + threonine [extracellular]
   Genes: SLC7A5

2833. (reversible)
   leucine [extracellular] + threonine [cytosol] → leucine [cytosol] + threonine [extracellular]
   Genes: SLC7A5

2834. Transport of 3-O-Methyldopa
   leucine [cytosol] + 3-O-methyldopa [extracellular] → 3-O-methyldopa [cytosol] + leucine [extracellular]

2835. Transport of 3-Methoxy-Tyrosine into Mitochondrial
   3-O-methyldopa [cytosol] → 3-O-methyldopa [mitochondria]

2836. Transport of 3-O-Methyldopa (reversible)
   3-O-methyldopa [cytosol] + leucine [extracellular] → leucine [cytosol] + 3-O-methyldopa [extracellular]

2837. (reversible)
   alanine [extracellular] + leucine [cytosol] → alanine [cytosol] + leucine [extracellular]
   Genes: SLC7A5

2838. (reversible)
   leucine [extracellular] + valine [cytosol] → leucine [cytosol] + valine [extracellular]
   Genes: SLC7A5

2839. (reversible)
   asparagine [extracellular] + leucine [cytosol] → asparagine [cytosol] + leucine [extracellular]
   Genes: SLC7A5

2840. Hydrolysis of Leucylleucine (reversible) (No1)
   2 leucine [cytosol] + 8.8146e-07 prot_P28838 [extracellular] → H2O [cytosol] + Leucylleucine [cytosol]
   Genes: LAP3

2841. Transport of Leucylleucine, Reversible
   Leucylleucine [cytosol] → Leucylleucine [extracellular]

2842. Transport of Leucylleucine by the Apical Pept1 Amino Acid Transporters
   H+ [extracellular] + Leucylleucine [extracellular] → H+ [cytosol] + Leucylleucine [cytosol]
   Genes: SLC15A1

2843. Hydrolysis of Leucylleucine (No1)
   H2O [cytosol] + Leucylleucine [cytosol] + 8.8146e-07 prot_P28838 [extracellular] → 2 leucine [cytosol]
   Genes: LAP3

2844. Transport of Leucylleucine, Reversible (reversible)
   Leucylleucine [extracellular] → Leucylleucine [cytosol]

2845. HMR_5314
   Na+ [extracellular] + valine [extracellular] → Na+ [cytosol] + valine [cytosol]
   Genes: SLC6A15 or SLC6A19 or SLC6A14

2846. HMR_5089
   valine [cytosol] → valine [extracellular]
   Genes: (SLC7A8 and SLC3A2) or SLC7A2 or SLC7A5 or SLC36A1 or SLC7A1 or SLC43A1 or SLC7A7 or SLC7A3 or SLC43A2 or ENSG00000278550

2847. HMR_5546
   tyrosine [cytosol] + valine [extracellular] → tyrosine [extracellular] + valine [cytosol]
   Genes: SLC7A5

2848. HMR_5318
   Na+ [extracellular] + tyrosine [extracellular] → Na+ [cytosol] + tyrosine [cytosol]
   Genes: SLC6A19 or SLC6A14

2849. HMR_5074
   tyrosine [cytosol] → tyrosine [extracellular]
   Genes: (SLC7A8 and SLC3A2) or SLC7A2 or SLC7A5 or SLC16A10 or SLC36A1 or SLC7A1 or SLC43A1 or SLC7A7 or SLC7A3 or SLC43A2 or ENSG00000278550

2850. HMR_5697
   Na+ [extracellular] + tryptophan [cytosol] + tyrosine [extracellular] → Na+ [cytosol] + tryptophan [extracellular] + tyrosine [cytosol]
   Genes: SLC7A6

2851. Transport of L-Tryptophan by Atb0 Transporter
   chloride [extracellular] + 2 Na+ [extracellular] + tryptophan [extracellular] → chloride [cytosol] + 2 Na+ [cytosol] + tryptophan [cytosol]
   Genes: SLC6A14

2852. HMR_5772
   Na+ [extracellular] + tryptophan [cytosol] + valine [extracellular] → Na+ [cytosol] + tryptophan [extracellular] + valine [cytosol]
   Genes: SLC7A6

2853. Tyrptophan Transport by B0At3
   chloride [extracellular] + Na+ [extracellular] + tryptophan [extracellular] → chloride [cytosol] + Na+ [cytosol] + tryptophan [cytosol]
   Genes: CLTRN and SLC6A18

2854. Transport of 3-Hydroxy-L-Kynurenine
   tryptophan [cytosol] + 3-hydroxy-L-kynurenine [extracellular] → 3-hydroxy-L-kynurenine [cytosol] + tryptophan [extracellular]
   Genes: SLC7A5

2855. Transport of 3-Hydroxy-L-Kynurenine (reversible)
   3-hydroxy-L-kynurenine [cytosol] + tryptophan [extracellular] → tryptophan [cytosol] + 3-hydroxy-L-kynurenine [extracellular]
   Genes: SLC7A5

2856. (reversible)
   phenylalanine [extracellular] + tryptophan [cytosol] → phenylalanine [cytosol] + tryptophan [extracellular]
   Genes: SLC7A5

2857. (reversible)
   tryptophan [extracellular] → tryptophan [cytosol]
   Genes: (SLC7A8 and SLC3A2) or SLC7A2 or SLC7A5 or SLC16A10 or SLC36A1 or SLC7A1 or SLC43A1 or SLC7A7 or SLC7A3 or SLC43A2 or ENSG00000278550

2858. (reversible)
   tryptophan [extracellular] + tyrosine [cytosol] → tryptophan [cytosol] + tyrosine [extracellular]
   Genes: SLC7A5

2859. HMR_5703
   Na+ [extracellular] + tyrosine [extracellular] + valine [cytosol] → Na+ [cytosol] + tyrosine [cytosol] + valine [extracellular]
   Genes: SLC7A6

2860. HMR_5774
   Na+ [extracellular] + tyrosine [cytosol] + valine [extracellular] → Na+ [cytosol] + tyrosine [extracellular] + valine [cytosol]
   Genes: SLC7A6

2861. Transport of L-Tyrosine by Atb0 Transporter
   chloride [extracellular] + 2 Na+ [extracellular] + tyrosine [extracellular] → chloride [cytosol] + 2 Na+ [cytosol] + tyrosine [cytosol]
   Genes: SLC6A14

2862. HMR_5099
   tyrosine [cytosol] + H+ [inner mitochondria] → H+ [mitochondria] + tyrosine [mitochondria]

2863. Vesicular Transport
   tyrosine [cytosol] → tyrosine [mitochondria]

2864. (reversible)
   serine [extracellular] + tyrosine [cytosol] → serine [cytosol] + tyrosine [extracellular]
   Genes: SLC7A5

2865. Tyrosine Transport by B0At3
   chloride [extracellular] + Na+ [extracellular] + tyrosine [extracellular] → chloride [cytosol] + Na+ [cytosol] + tyrosine [cytosol]
   Genes: CLTRN and SLC6A18

2866. (reversible)
   methionine [extracellular] + tyrosine [cytosol] → methionine [cytosol] + tyrosine [extracellular]
   Genes: SLC7A5

2867. (reversible)
   tyrosine [extracellular] → tyrosine [cytosol]
   Genes: (SLC7A8 and SLC3A2) or SLC7A2 or SLC7A5 or SLC16A10 or SLC36A1 or SLC7A1 or SLC43A1 or SLC7A7 or SLC7A3 or SLC43A2 or ENSG00000278550

2868. (reversible)
   phenylalanine [extracellular] + tyrosine [cytosol] → phenylalanine [cytosol] + tyrosine [extracellular]
   Genes: SLC7A5 or ABCA1

2869. (reversible)
   tyrosine [extracellular] + valine [cytosol] → tyrosine [cytosol] + valine [extracellular]
   Genes: SLC7A5

2870. HMR_9598
   chloride [extracellular] + 2 Na+ [extracellular] + valine [extracellular] → chloride [cytosol] + 2 Na+ [cytosol] + valine [cytosol]
   Genes: SLC6A9 or SLC6A14

2871. HMR_5118
   valine [cytosol] + H+ [inner mitochondria] → H+ [mitochondria] + valine [mitochondria]

2872. Valine Reversible Mitochondrial Transport (reversible)
   valine [mitochondria] → valine [cytosol]

2873. Valine Reversible Mitochondrial Transport
   valine [cytosol] → valine [mitochondria]

2874. (reversible)
   alanine [extracellular] + valine [cytosol] → alanine [cytosol] + valine [extracellular]
   Genes: SLC7A5

2875. Valine Transport by B0At3
   chloride [extracellular] + Na+ [extracellular] + valine [extracellular] → chloride [cytosol] + Na+ [cytosol] + valine [cytosol]
   Genes: CLTRN and SLC6A18

2876. (reversible)
   glutamine [extracellular] + valine [cytosol] → glutamine [cytosol] + valine [extracellular]
   Genes: SLC7A5

2877. (reversible)
   valine [extracellular] → valine [cytosol]
   Genes: (SLC7A8 and SLC3A2) or SLC7A2 or SLC7A5 or SLC36A1 or SLC7A1 or SLC43A1 or SLC7A7 or SLC7A3 or SLC43A2 or ENSG00000278550

2878. (reversible)
   serine [extracellular] + valine [cytosol] → serine [cytosol] + valine [extracellular]
   Genes: SLC7A5

2879. (reversible)
   methionine [extracellular] + valine [cytosol] → methionine [cytosol] + valine [extracellular]
   Genes: SLC7A5

2880. (reversible)
   tryptophan [extracellular] + valine [cytosol] → tryptophan [cytosol] + valine [extracellular]
   Genes: SLC7A5 or ABCA1

2881. (reversible)
   phenylalanine [extracellular] + valine [cytosol] → phenylalanine [cytosol] + valine [extracellular]
   Genes: SLC7A5 or ABCA1

2882. (reversible)
   cysteine [extracellular] + valine [cytosol] → cysteine [cytosol] + valine [extracellular]
   Genes: SLC7A5

2883. (reversible)
   asparagine [extracellular] + valine [cytosol] → asparagine [cytosol] + valine [extracellular]
   Genes: SLC7A5

2884. (reversible)
   asparagine [extracellular] + threonine [cytosol] → asparagine [cytosol] + threonine [extracellular]
   Genes: SLC7A5

2885. HMR_5105
   H+ [cytosol] + ornithine [mitochondria] → H+ [mitochondria] + ornithine [cytosol]
   Genes: SLC25A15 or SLC25A2

2886. HMR_6321
   H+ [cytosol] + lysine [mitochondria] → H+ [mitochondria] + lysine [cytosol]
   Genes: SLC25A15 or SLC25A2

2887. HMR 9593
   chloride [extracellular] + histidine [extracellular] + 2 Na+ [extracellular] → chloride [cytosol] + histidine [cytosol] + 2 Na+ [cytosol]
   Genes: SLC6A9 or SLC6A14

2888. (reversible)
   histidine [extracellular] → histidine [cytosol]
   Genes: (SLC7A8 and SLC3A2) or SLC7A2 or SLC7A5 or SLC36A1 or SLC7A1 or SLC43A1 or SLC7A7 or SLC7A3 or SLC43A2 or ENSG00000278550

2889. Transport of Glycylproline (reversible)
   Glycylproline [extracellular] → Glycylproline [cytosol]

2890. Hydrolysis of Glycylleucine (No2)
   4.4803e-06 prot_Q96KP4 [extracellular] + pmet_GLYLEUHYDROc [cytosol] → glycine [cytosol] + leucine [cytosol]
   Genes: CNDP2

2891. Hydrolysis of Glycylleucine (reversible) (No2)
   4.4803e-06 prot_Q96KP4 [extracellular] + pmet_GLYLEUHYDROc_REV [cytosol] → H2O [cytosol] + Glycylleucine [cytosol]
   Genes: CNDP2

2892. Transport of Prolylglycine (reversible)
   L-Prolinylglycine [extracellular] → L-Prolinylglycine [cytosol]

2893. HMR_4982
   sarcosine [cytosol] → sarcosine [extracellular]

2894. (reversible)
   sarcosine [extracellular] → sarcosine [cytosol]

2895. HMR_8731
   sarcosine [cytosol] → sarcosine [mitochondria]

2896. (reversible)
   sarcosine [mitochondria] → sarcosine [cytosol]

2897. HMR_3850
   sarcosine [cytosol] → sarcosine [peroxisome]

2898. (reversible)
   sarcosine [peroxisome] → sarcosine [cytosol]

2899. Hydrolysis of Glycylycine for Uptake (No2)
   2.0129e-06 prot_Q96KN2 [extracellular] + pmet_GLYGLYCNc [cytosol] → 2 glycine [cytosol]
   Genes: CNDP1

2900. Hydrolysis of Glycylycine for Uptake (reversible) (No2)
   2.0129e-06 prot_Q96KN2 [extracellular] + pmet_GLYGLYCNc_REV [cytosol] → H2O [cytosol] + Glycyl-Glycine [cytosol]
   Genes: CNDP1

2901. Transport of Glycine   via Proton Symport, Reversible, Lysosomal, EC 2.7.1.31
   glycine [lysosome] + H+ [lysosome] → glycine [cytosol] + H+ [cytosol]
   Genes: SLC36A1

2902. Diffusion of Putriscine into the Endothelial Cells
   putrescine [extracellular] → putrescine [cytosol]

2903. HMR_4959
   putrescine [cytosol] → putrescine [mitochondria]

2904. (reversible)
   putrescine [mitochondria] → putrescine [cytosol]

2905. Diffusion of Putriscine into the Endothelial Cells (reversible)
   putrescine [cytosol] → putrescine [extracellular]

2906. Transport of L-Oh-Proline by the Apical Imino Amino Acid Transporters in Kidney And Intestine
   chloride [extracellular] + 2 Na+ [extracellular] + trans-4-hydroxy-L-proline [extracellular] → chloride [cytosol] + 2 Na+ [cytosol] + trans-4-hydroxy-L-proline [cytosol]
   Genes: CLTRN and SLC6A20

2907. Transport of Trans-4-Hydroxy-L-Proline
   trans-4-hydroxy-L-proline [extracellular] → trans-4-hydroxy-L-proline [mitochondria]

2908. Transport of Trans-4-Hydroxy-L-Proline (reversible)
   trans-4-hydroxy-L-proline [mitochondria] → trans-4-hydroxy-L-proline [extracellular]

2909. HMR_9601
   beta-alanine [extracellular] + chloride [extracellular] + 2 Na+ [extracellular] → beta-alanine [cytosol] + chloride [cytosol] + 2 Na+ [cytosol]
   Genes: SLC6A6 or SLC6A9 or SLC6A14

2910. HMR_7736
   ATP [cytosol] + 3 beta-alanine [cytosol] + H2O [cytosol] → ADP [cytosol] + 3 beta-alanine [extracellular] + Pi [cytosol]
   Genes: SLC32A1

Subsystem: Transport reactions